Model Exported from COBRA Toolbox (emilpaulitz/PCM): diacylglycerol synthesis, chloroplast
Organism: an organism or community that the file does not name
5 reactions and 1 gene.

1. phosphatic acid phosphatase (PAP_h1), EC 3.1.3.4
   H2O, water [chloroplast] + [GP1001] PA(16:0/16:0) [chloroplastMembrane] -> Orthophosphate [chloroplast] + [GL0201] DG(16:0/16:0) [chloroplastMembrane]
   Genes: ATShahdara_5G64970
   Evidence: PMID 17652095

2. phosphatic acid phosphatase (PAP_h2), EC 3.1.3.4
   H2O, water [chloroplast] + [GP1001] PA(18:1(9Z)/16:0), prokaryotic [chloroplastMembrane] -> Orthophosphate [chloroplast] + [GL0201] DG(18:1(9Z)/16:0), prokaryotic [chloroplastMembrane]
   Genes: ATShahdara_5G64970
   Evidence: PMID 17652095

3. phosphatic acid phosphatase (PAP_h3), EC 3.1.3.4
   H2O, water [chloroplast] + [GP1001] PA(16:0/18:2(9Z,12Z)), eukaryotic [chloroplastMembrane] -> Orthophosphate [chloroplast] + [GL0201] DG(16:0/18:2(9Z,12Z)), eukaryotic [chloroplastMembrane]
   Genes: ATShahdara_5G64970
   Evidence: PMID 17652095

4. phosphatic acid phosphatase (PAP_h4), EC 3.1.3.4
   H2O, water [chloroplast] + [GP1001] PA(18:2(9Z,12Z)/18:2(9Z,12Z)) [chloroplastMembrane] -> Orthophosphate [chloroplast] + [GL0201] DG(18:2(9Z,12Z)/18:2(9Z,12Z)) [chloroplastMembrane]
   Genes: ATShahdara_5G64970
   Evidence: PMID 17652095

5. phosphatic acid phosphatase (PAP_h5), EC 3.1.3.4
   H2O, water [chloroplast] + [GP1001] PA(18:1(9Z)_18:2(9Z,12Z)) [chloroplastMembrane] -> Orthophosphate [chloroplast] + [GL0201] DG(18:1(9Z)_18:2(9Z,12Z)) [chloroplastMembrane]
   Genes: ATShahdara_5G64970
   Evidence: PMID 17652095